One subsystem of Path2Models BMID000000140668, a genome-scale metabolic model of Arthrobacter aurescens (strain TC1): 28 reactions and 38 genes.
The model assigns no subsystems; reactions are grouped by the KEGG pathway of their KEGG reaction, so a group may be only a fragment of its pathway. Arrows are two-way because the pipeline did not curate directions.

reaction | equation | compartment | EC | gene rule | PMID
alpha-D-Glucose 1-phosphate 1,6-phosphomutase | alpha-D-glucose 6-phosphate(2-) <-> alpha-D-glucose 1-phosphate(2-) | intracellular | 5.4.2.10, 5.4.2.2, 5.4.2.5, 5.4.2.6, 5.4.2.8 | AAur_0094 or MetaCyc_GI59_94_MONOMER | -
UTP:alpha-D-glucose-1-phosphate uridylyltransferase | H(+) + diphosphate(3-) + UDP-D-glucose(2-) <-> H(+) + UTP (3-) + alpha-D-glucose 1-phosphate(2-) | intracellular | 2.7.7.9 | AAur_2852 or AAur_pTC20227 or MetaCyc_GI59_4732_MONOMER or MetaCyc_GI59_2851_MONOMER | -
UDP-glucose:alpha-D-galactose-1-phosphate uridylyltransferase | alpha-D-galactose 1-phosphate(2-) + UDP-D-glucose(2-) <-> alpha-D-glucose 1-phosphate(2-) + UDP-alpha-D-galactose | intracellular | 2.7.7.12 | AAur_1280 or MetaCyc_GI59_1280_MONOMER | -
UDP-glucose 4-epimerase | UDP-D-glucose(2-) <-> UDP-alpha-D-galactose | intracellular | 5.1.3.2 | AAur_2151 or AAur_2794 or AAur_pTC20231 or MetaCyc_GI59_1524_MONOMER or MetaCyc_GI59_2151_MONOMER or MetaCyc_GI59_3319_MONOMER or MetaCyc_GI59_4736_MONOMER or MetaCyc_GI59_2793_MONOMER | -
UTP:alpha-D-galactose-1-phosphate uridylyltransferase | H(+) + diphosphate(3-) + UDP-alpha-D-galactose <-> H(+) + UTP (3-) + alpha-D-galactose 1-phosphate(2-) | intracellular | 2.7.7.10 | AAur_1280 or MetaCyc_GI59_1280_MONOMER | -
ATP:D-galactose 1-phosphotransferase | H(+) + alpha-D-galactose 1-phosphate(2-) + ADP <-> ATP + D-galactopyranose | intracellular | 2.7.1.6 | AAur_1279 | -
R03634 | raffinose + D-galactopyranose <-> stachyose + H2O | intracellular | 3.2.1.22 | AAur_3362 | -
Stachyose fructohydrolase | stachyose + H2O <-> beta-D-fructofuranose + manninotriose | intracellular | 3.2.1.26 | AAur_0947 or AAur_1958 | -
R05549 | melibiose + D-galactopyranose <-> manninotriose + H2O | intracellular | 3.2.1.22 | AAur_3362 | -
sucrose glucohydrolase | sucrose + H2O <-> beta-D-fructofuranose + D-glucopyranose | intracellular | 3.2.1.10, 3.2.1.20, 3.2.1.26, 3.2.1.48 | AAur_0917 or AAur_0921 or AAur_3011 | -
Raffinose fructohydrolase | H2O + raffinose <-> melibiose + beta-D-fructofuranose | intracellular | 3.2.1.26 | AAur_0947 or AAur_1958 | -
melibiose galactohydrolase | melibiose + H2O <-> D-glucopyranose + D-galactopyranose | intracellular | 3.2.1.20, 3.2.1.22 | AAur_3362 | -
Raffinose galactohydrolase | H2O + raffinose <-> sucrose + D-galactopyranose | intracellular | 3.2.1.22 | AAur_3362 | -
Galactosylglycerol galactohydrolase | H2O + 3-beta-D-galactosyl-sn-glycerol <-> alditol + D-galactopyranose | intracellular | 3.2.1.22 | AAur_3362 | -
Epimelibiose galactohydrolase | H2O + Epimelibiose <-> D-mannopyranose + D-galactopyranose | intracellular | 3.2.1.22 | AAur_3362 | -
Melibiitol galactohydrolase | H2O + 1-O-β-D-glucopyranosyl-D-mannitol <-> D-glucitol + D-galactopyranose | intracellular | 3.2.1.22 | AAur_3362 | -
3-O-alpha-D-Galactosyl-1D-myo-inositol galactohydrolase | H2O + alpha-D-galactosyl-(1->3)-1D-myo-inositol <-> myo-inositol + D-galactopyranose | intracellular | 3.2.1.22 | AAur_3362 | -
Lactose galactohydrolase | H2O + lactose <-> D-galactopyranose + alpha-D-glucose | intracellular | 3.2.1.108, 3.2.1.23 | AAur_4082 | -
ATP:alpha-D-glucose 6-phosphotransferase | H(+) + alpha-D-glucose 6-phosphate(2-) + ADP <-> ATP + alpha-D-glucose | intracellular | 2.7.1.1, 2.7.1.2 | AAur_0824 or AAur_1467 or AAur_1688 or AAur_1727 | -
alpha-D-Glucose 6-phosphate phosphohydrolase | H2O + alpha-D-glucose 6-phosphate(2-) <-> phosphate + alpha-D-glucose | intracellular | 3.1.3.9 | AAur_0824 or AAur_1467 or AAur_1688 or AAur_1727 | -
Galactan galactohydrolase | H2O + galactan <-> galactan + D-galactopyranose | intracellular | 3.2.1.23 | AAur_1127 or AAur_2821 or AAur_3310 or AAur_4082 | -
UTP:D-Tagatose 6-phosphate 1-phosphotransferase | 2 H(+) + D-tagatose 1,6-bisphosphate + UDP <-> UTP (3-) + D-tagatofuranose 6-phosphate(2-) | intracellular | 2.7.1.11 | AAur_2976 | -
ATP:D-tagatose-6-phosphate 1-phosphotransferase | H(+) + D-tagatose 1,6-bisphosphate + ADP <-> ATP + D-tagatofuranose 6-phosphate(2-) | intracellular | 2.7.1.11, 2.7.1.144, 2.7.1.145, 2.7.1.56 | AAur_2976 | -
CTP:D-Tagatose 6-phosphate 1-phosphotransferase | 2 H(+) + D-tagatose 1,6-bisphosphate + CDP <-> CTP(3-) + D-tagatofuranose 6-phosphate(2-) | intracellular | 2.7.1.11 | AAur_2976 | -
ITP:D-Tagatose 6-phosphate 1-phosphotransferase | 2 H(+) + D-tagatose 1,6-bisphosphate + IDP <-> ITP(3-) + D-tagatofuranose 6-phosphate(2-) | intracellular | 2.7.1.11 | AAur_2976 | -
UDP-D-galactopyranose furanomutase | UDP-alpha-D-galactose <-> UDP-alpha-D-galactofuranose | intracellular | 5.4.99.9 | MetaCyc_GI59_2675_MONOMER | -
D-tagatose 1,6-bisphosphate D-glyceraldehyde-3-phosphate-lyase (glycerone-phosphate-forming) | D-tagatose 1,6-bisphosphate <-> D-glyceraldehyde 3-phosphate + glycerone phosphate | intracellular | 4.1.2.40 | AAur_0257 or MetaCyc_GI59_257_MONOMER or MetaCyc_GI59_352_MONOMER or MetaCyc_GI59_1469_MONOMER | -
N-acetyl-D-galactosamine 6-phosphate amidohydrolase | H2O + N-acetyl-D-galactosamine 6-phosphate <-> acetate + D-galactosamine 6-phosphate | intracellular | 3.5.1.25 | MetaCyc_GI59_2588_MONOMER | -

Genes: AAur_0094, MetaCyc_GI59_94_MONOMER, AAur_0824, AAur_1467, AAur_1688, AAur_1727, AAur_2852, AAur_pTC20227, MetaCyc_GI59_4732_MONOMER, MetaCyc_GI59_2851_MONOMER, AAur_3362, AAur_2976, AAur_0257, MetaCyc_GI59_257_MONOMER, MetaCyc_GI59_352_MONOMER, MetaCyc_GI59_1469_MONOMER, AAur_0947, AAur_1958, AAur_0917, AAur_0921, AAur_3011, AAur_4082, AAur_2151, AAur_2794, AAur_pTC20231, MetaCyc_GI59_1524_MONOMER, MetaCyc_GI59_2151_MONOMER, MetaCyc_GI59_3319_MONOMER, MetaCyc_GI59_4736_MONOMER, MetaCyc_GI59_2793_MONOMER, AAur_1280, MetaCyc_GI59_1280_MONOMER, AAur_1279, AAur_1127, AAur_2821, AAur_3310, MetaCyc_GI59_2675_MONOMER, MetaCyc_GI59_2588_MONOMER

Subsystem: Galactose metabolism